One subsystem of AGORA2 Escherichia coli 55989, a genome-scale metabolic model of Escherichia coli 55989, version 2.01: 18 reactions and 27 genes.

- 5-hydroxy-L-tryptophan + H+ -> CO2 + Serotonin in the cytosol. 5-Hydroxy-L-Tryptophan Decarboxy-Lyase (EC 4.1.1.28), encoded by WP_001005579.1 or EC55989_RS22670.
- 5-hydroxykynurenine + H+ -> 5-Hydroxykynurenamine + CO2 in the cytosol. 5-Hydroxykynurenamine Decarboxy-Lyase (EC 4.1.1.28), encoded by EC55989_RS22670 or WP_001005579.1.
- 2 Acetyl-CoA <-> Acetoacetyl-CoA + CoA in the cytosol. Acetyl Coenzyme A C-Acetyltransferase (EC 2.3.1.9), encoded by (EC55989_RS22050 or WP_000531990.1 or EC55989_RS13310 or WP_000438788.1) or (WP_001206184.1 or WP_000656051.1 or EC55989_RS13310 or EC55989_RS16055 or EC55989_RS22050).
- chorismate + L-glutamine -> anthranilate + L-glutamate + H+ + Pyruvate in the cytosol. anthranilate synthase (EC 4.1.3.27), encoded by 585055.8.1451_2_5.peg or 585055.8.1452_1.peg.
- anthranilate + 5-Phospho-alpha-D-ribose 1-diphosphate -> Diphosphate + N-(5-Phospho-D-ribosyl)anthranilate in the cytosol. anthranilate phosphoribosyltransferase (EC 2.4.2.18), encoded by 585055.8.1451_2_5.peg.
- N-(5-Phospho-D-ribosyl)anthranilate <-> 1-(2-Carboxyphenylamino)-1-deoxy-D-ribulose 5-phosphate in the cytosol. phosphoribosylanthranilate isomerase (EC 5.3.1.24), encoded by 585055.8.1450_9_6.peg.
- 1-(2-Carboxyphenylamino)-1-deoxy-D-ribulose 5-phosphate + H+ -> C-(3-Indolyl)-glycerol 3-phosphate + CO2 + H2O in the cytosol. indole-3-glycerol-phosphate synthase (EC 4.1.1.48), encoded by 585055.8.1450_9_6.peg.
- C-(3-Indolyl)-glycerol 3-phosphate + L-serine -> Glyceraldehyde 3-phosphate + H2O + L-tryptophan in the cytosol. tryptophan synthase (indoleglycerol phosphate) (EC 4.2.1.20), encoded by 585055.8.1448_10.peg or 585055.8.1449_11.peg.
- C-(3-Indolyl)-glycerol 3-phosphate <-> Glyceraldehyde 3-phosphate + Indole in the cytosol. (1S,2R)-1-C-(indol-3-yl)glycerol 3-phosphate (EC 4.2.1.20), encoded by (EC55989_RS07345 and EC55989_RS07350) or EC55989_RS01920.
- Indole + L-serine -> H2O + L-tryptophan in the cytosol. tryptophan synthase (indole) (EC 4.2.1.122, 4.2.1.20), encoded by (EC55989_RS07350 and EC55989_RS07345) or EC55989_RS01920.
- H+ + L-tryptophan -> CO2 + Tryptamine in the cytosol. L-Tryptophan Decarboxy-Lyase (EC 4.1.1.28), encoded by WP_001005579.1 or EC55989_RS22670.
- O2 + L-tryptophan -> CO2 + H2O + Indole-3-acetamide in the cytosol. Tryptophan 2-monooxygenase (EC 1.13.12.3), no gene assigned.
- H2O + L-tryptophan -> Indole + Ammonium + Pyruvate in the cytosol. Tryptophanase (L-tryptophan) irreversible, no gene assigned.
- chorismate + Ammonium -> anthranilate + H2O + H+ + Pyruvate in the cytosol. anthranilate synthase 2 (EC 4.1.3.27), encoded by (EC55989_RS07365 and EC55989_RS07360) or (WP_000052202.1 or EC55989_RS01740).
- 5-(beta-Formylethyl)-4,6-dihydroxypicolinate + H2O + NADP+ <-> 5-(beta-Carboxyethyl)-4,6-dihydroxypicolinate + 2 H+ + NADPH in the cytosol. 5-(2-Formylethyl)-4,6-dihydroxypicolinate: NADP+ Oxidoreductase, encoded by WP_000799956.1 or WP_001289162.1 or EC55989_RS19665.
- 5-(beta-Formylethyl)-4,6-dihydroxypicolinate + H2O + NAD+ <-> 5-(beta-Carboxyethyl)-4,6-dihydroxypicolinate + 2 H+ + NADH in the cytosol. 5-(2-Formylethyl)-4,6-dihydroxypicolinate: NAD+ Oxidoreductase, encoded by WP_000799956.1 or EC55989_RS19665 or WP_001289162.1.
- 2 3-hydroxyanthranilate + 4 O2 -> Cinnavalininate + 2 Hydrogen peroxide + 4 H+ + 2 superoxide in the cytosol. Catalase (EC 1.11.1.6), encoded by EC55989_RS09805 or EC55989_RS22600.
- cis,cis-2-amino-3-(3-oxoprop-1-enyl)but-2-enedioate + H+ -> 2-aminomuconate 6-semialdehyde(1-) + CO2 in the cytosol. Picolinic Acid Decarboxylase (EC 4.1.1.45), encoded by WP_001265681.1.

Subsystem: Tryptophan metabolism